Galactose metabolism in Legionella pneumophila (strain Paris)
Subsystem of Path2Models BMID000000140605, a genome-scale metabolic model of Legionella pneumophila (strain Paris). It holds 6 reactions and 2 genes.
The model assigns no subsystems; reactions are grouped by the KEGG pathway of their KEGG reaction, so a group may be only a fragment of its pathway. Arrows are two-way because the pipeline did not curate directions.

1. ATP:alpha-D-glucose 6-phosphotransferase (MNXR14890_i), EC 2.7.1.1, 2.7.1.2
   H(+) + alpha-D-glucose 6-phosphate(2-) + ADP <=> ATP + alpha-D-glucose  (intracellular)
   Genes: lpp0486
   KEGG R01786

2. alpha-D-Glucose 6-phosphate phosphohydrolase (MNXR14892_i), EC 3.1.3.9
   H2O + alpha-D-glucose 6-phosphate(2-) <=> phosphate + alpha-D-glucose  (intracellular)
   Genes: lpp0486
   KEGG R01788

3. ATP:D-tagatose-6-phosphate 1-phosphotransferase (MNXR4173_i), EC 2.7.1.11, 2.7.1.144, 2.7.1.145, 2.7.1.56
   H(+) + D-tagatose 1,6-bisphosphate + ADP <=> ATP + D-tagatofuranose 6-phosphate(2-)  (intracellular)
   Genes: lpp1888
   KEGG R03236

4. CTP:D-Tagatose 6-phosphate 1-phosphotransferase (MNXR59463_i), EC 2.7.1.11
   2 H(+) + D-tagatose 1,6-bisphosphate + CDP <=> CTP(3-) + D-tagatofuranose 6-phosphate(2-)  (intracellular)
   Genes: lpp1888
   KEGG R03237

5. UTP:D-Tagatose 6-phosphate 1-phosphotransferase (MNXR59464_i), EC 2.7.1.11
   2 H(+) + D-tagatose 1,6-bisphosphate + UDP <=> UTP (3-) + D-tagatofuranose 6-phosphate(2-)  (intracellular)
   Genes: lpp1888
   KEGG R03238

6. ITP:D-Tagatose 6-phosphate 1-phosphotransferase (MNXR59465_i), EC 2.7.1.11
   2 H(+) + D-tagatose 1,6-bisphosphate + IDP <=> ITP(3-) + D-tagatofuranose 6-phosphate(2-)  (intracellular)
   Genes: lpp1888
   KEGG R03239